phospholipid biosynthesis CL(16:0/16:0/18:1(9Z)/18:1(9Z))

Organism: Pseudomonas aeruginosa PAO1
Source: PAMDB

Proteins
Glycerol-3-phosphate acyltransferase (plsB, PA3673); Phosphatidylserine decarboxylase proenzyme (psd, PA4957)

Metabolites
Coenzyme A; Phosphate; Dihydroxyacetone phosphate; L-Serine; Carbon dioxide; Water; NADP; NADPH; Pyrophosphate; Hydrogen Ion; PE(18:1(9Z)/18:1(9Z)); Cytidine triphosphate; Cytidine monophosphate; PG(16:0/16:0); Glycerol 3-phosphate; PGP(16:0/16:0); Stearoyl-CoA; Ethanolamine